EMBL GEMs Bacteroides neonati MS4: Transport, Outer Membrane Porin
Organism: Bacteroides neonati MS4
63 reactions and 4 genes.
The model file names no subsystems; reactions are grouped by the subsystem or pathway that their identifiers have in BiGG, VMH, KEGG or MetaCyc, so a group may be only a fragment of its pathway.

1. LalaDgluMdap (tripeptide) transport via diffusion (extracellular to periplasm) (3PEPTtex)
   L-alanine-D-glutamate-meso-2,6-diaminoheptanedioate [extracellular space] <=> L-alanine-D-glutamate-meso-2,6-diaminoheptanedioate [periplasm]

2. 4-aminobutyrate transport via diffusion (extracellular to periplasm) (ABUTtex)
   4-Aminobutanoate [extracellular space] <=> 4-Aminobutanoate [periplasm]

3. Acetate transport via diffusion (extracellular to periplasm) (ACtex)
   Acetate [extracellular space] <=> Acetate [periplasm]
   Genes: WP_042371729.1

4. Adenine transport via diffusion (extracellular to periplasm) (ADEtex)
   Adenine [extracellular space] <=> Adenine [periplasm]

5. D-alanyl-D-alanine (DalaDala) transport via diffusion (extracellular to periplasm) (ALAALAtex)
   D-Alanyl-D-alanine [extracellular space] <=> D-Alanyl-D-alanine [periplasm]

6. GlcNAc-anhMurNAc transport via diffusion (extracellular to periplasm) (ANHGMtex)
   N-Acetyl-D-glucosamine(anhydrous)N-Acetylmuramic acid [extracellular space] <=> N-Acetyl-D-glucosamine(anhydrous)N-Acetylmuramic acid [periplasm]

7. Arsenite transport via diffusion (extracellular to periplasm) (ASO3tex)
   Arsenite [extracellular space] <=> Arsenite [periplasm]

8. Butyrate transport via diffusion (extracellular to periplasm) (BUTtex)
   Butyrate (n-C4:0) [extracellular space] <=> Butyrate (n-C4:0) [periplasm]
   Genes: WP_042371729.1

9. Calcium (Ca+2) transport via diffusion (extracellular to periplasm) (CA2tex), EC 3.6.3.8
   Calcium [extracellular space] <=> Calcium [periplasm]
   Genes: WP_042371729.1

10. Cadmium (Cd+2) transport via diffusion (extracellular to periplasm) (CD2tex)
   Cadmium [extracellular space] <=> Cadmium [periplasm]
   Genes: WP_042371729.1

11. Chloride (Cl-1) transport via diffusion (extracellular to periplasm) (CLtex)
   Chloride [extracellular space] <=> Chloride [periplasm]
   Genes: WP_042371729.1

12. CO2 transport via diffusion (extracellular to periplasm) (CO2tex)
   CO2 [extracellular space] <=> CO2 [periplasm]
   Genes: WP_042371729.1

13. Cobalt (Co+2) transport via diffusion (extracellular to periplasm) (COBALT2tex)
   Co2+ [extracellular space] <=> Co2+ [periplasm]
   Genes: WP_042371729.1

14. Copper (Cu+2) transport via diffusion (extracellular to periplasm) (CU2tex)
   Cu2+ [extracellular space] <=> Cu2+ [periplasm]
   Genes: WP_042371729.1

15. L-cysteine transport via diffusion (extracellular to periplasm) (CYStex)
   L-Cysteine [extracellular space] <=> L-Cysteine [periplasm]

16. Decanoate transport via diffusion (extracellular to periplasm) (DCAtex)
   Decanoate (n-C10:0) [extracellular space] <=> Decanoate (n-C10:0) [periplasm]

17. Deoxyguanosine transport via diffusion (extracellular to periplasm) (DGSNtex)
   Deoxyguanosine [extracellular space] <=> Deoxyguanosine [periplasm]

18. Deoxyinosine transport via diffusion (extracellular to periplasm) (DINStex)
   Deoxyinosine [extracellular space] <=> Deoxyinosine [periplasm]

19. Ethanol transport via diffusion (extracellular to periplasm) (ETOHtex)
   Ethanol [extracellular space] <=> Ethanol [periplasm]
   Genes: WP_042371729.1

20. Iron (II) transport via diffusion (extracellular to periplasm) (FE2tex)
   Fe2+ [extracellular space] <=> Fe2+ [periplasm]
   Genes: WP_042371729.1

21. Iron (III) transport via diffusion (extracellular to periplasm) (FE3tex)
   Fe3+ [extracellular space] <=> Fe3+ [periplasm]
   Genes: WP_042371729.1

22. Formate transport via diffusion (extracellular to periplasm) (FORtex)
   Formate [extracellular space] <=> Formate [periplasm]
   Genes: WP_042371729.1

23. L-fucose transport via diffusion (extracellular to periplasm) (FUCtex)
   L-Fucose [extracellular space] <=> L-Fucose [periplasm]

24. Fumarate transport via diffusion (extracellular to periplasm) (FUMtex)
   Fumarate [extracellular space] <=> Fumarate [periplasm]

25. Glycero-3-phosphoethanolamine transport via diffusion (extracellular to periplasm) (G3PEtex)
   Sn-Glycero-3-phosphoethanolamine [extracellular space] <=> Sn-Glycero-3-phosphoethanolamine [periplasm]

26. D-galactose transport via diffusion (extracellular to periplasm) (GALtex)
   D-Galactose [extracellular space] <=> D-Galactose [periplasm]

27. D-galacturonate transport via diffusion (extracellular to periplasm) (GALURtex)
   D-Galacturonate [extracellular space] <=> D-Galacturonate [periplasm]
   Genes: WP_042371729.1

28. Glucose transport via diffusion (extracellular to periplasm) (GLCtex)
   D-Glucose [extracellular space] <=> D-Glucose [periplasm]

29. D-glucuronat transport via diffusion (extracellular to periplasm) (GLCURtex)
   D-Glucuronate [extracellular space] <=> D-Glucuronate [periplasm]
   Genes: WP_042371729.1

30. L-glutamine transport via diffusion (extracellular to periplasm) (GLNtex)
   L-Glutamine [extracellular space] <=> L-Glutamine [periplasm]

31. Glycerol transport via diffusion (extracellular to periplasm) (GLYCtex)
   Glycerol [extracellular space] <=> Glycerol [periplasm]
   Genes: WP_042371729.1

32. Guanosine transport via diffusion (extracellular to periplasm) (GSNtex)
   Guanosine [extracellular space] <=> Guanosine [periplasm]

33. H2O transport via diffusion (extracellular to periplasm) (H2Otex)
   H2O [extracellular space] <=> H2O [periplasm]
   Genes: WP_042368783.1 or WP_042369352.1 or WP_042371531.1 or WP_042371729.1 (can also be spontaneous)

34. Hydrogen transport via diffusion (extracellular to periplasm) (H2tex)
   H2 [extracellular space] <=> H2 [periplasm]
   Genes: WP_042371729.1

35. Proton transport via diffusion (extracellular to periplasm) (Htex)
   H+ [extracellular space] <=> H+ [periplasm]
   Genes: WP_042371729.1

36. Hypoxanthine transport via diffusion (extracellular to periplasm) (HYXNtex)
   Hypoxanthine [extracellular space] <=> Hypoxanthine [periplasm]
   Genes: WP_042371729.1

37. L-isoleucine transport via diffusion (extracellular to periplasm) (ILEtex)
   L-Isoleucine [extracellular space] <=> L-Isoleucine [periplasm]
   Genes: WP_042371729.1

38. Potassium transport via diffusion (extracellular to periplasm) (Ktex)
   Potassium [extracellular space] <=> Potassium [periplasm]
   Genes: WP_042371729.1

39. Lactose transport via diffusion (extracellular to periplasm) (LCTStex)
   Lactose [extracellular space] <=> Lactose [periplasm]

40. L-leucine transport via diffusion (extracellular to periplasm) (LEUtex)
   L-Leucine [extracellular space] <=> L-Leucine [periplasm]
   Genes: WP_042371729.1

41. Malate transport via diffusion (extracellular to periplasm) (MALtex)
   L-Malate [extracellular space] <=> L-Malate [periplasm]

42. Methanol transport via diffusion (extracellular to periplasm) (MEOHtex)
   Methanol [extracellular space] <=> Methanol [periplasm]
   Genes: WP_042371729.1

43. Magnesium (Mg+2) transport via diffusion (extracellular to periplasm) (MG2tex)
   Magnesium [extracellular space] <=> Magnesium [periplasm]
   Genes: WP_042371729.1

44. Manganese (Mn+2) transport via diffusion (extracellular to periplasm) (MNtex)
   Mn2+ [extracellular space] <=> Mn2+ [periplasm]
   Genes: WP_042371729.1

45. Methanesulfonate transport via diffusion (extracellular to periplasm) (MSO3tex)
   Methanesulfonate [extracellular space] <=> Methanesulfonate [periplasm]
   Genes: WP_042371729.1

46. Nitrious oxide transport via diffusion (extracellular to periplasm) (N2Otex)
   Nitrous oxide [extracellular space] <=> Nitrous oxide [periplasm]

47. Sodium transport via diffusion (extracellular to periplasm) (NAtex)
   Sodium [extracellular space] <=> Sodium [periplasm]
   Genes: WP_042371729.1

48. Ammonia transport via diffusion (extracellular to periplasm) (NH4tex)
   Ammonium [extracellular space] <=> Ammonium [periplasm]
   Genes: WP_042371729.1 (can also be spontaneous)

49. Nickel transport via diffusion (extracellular to periplasm) (NI2tex)
   Nickel [extracellular space] <=> Nickel [periplasm]
   Genes: WP_042371729.1

50. Nitrite transport via diffusion (extracellular to periplasm) (NO2tex)
   Nitrite [extracellular space] <=> Nitrite [periplasm]
   Genes: WP_042371729.1

51. Nitrate transport via diffusion (extracellular to periplasm) (NO3tex)
   Nitrate [extracellular space] <=> Nitrate [periplasm]
   Genes: WP_042371729.1

52. Nitric oxide transport via diffusion (extracellular to periplasm) (NOtex)
   Nitric oxide [extracellular space] <=> Nitric oxide [periplasm]

53. Octanoate transport via diffusion (extracellular to periplasm) (OCTAtex)
   Octanoate (n-C8:0) [extracellular space] <=> Octanoate (n-C8:0) [periplasm]

54. Phosphate transport via diffusion (extracellular to periplasm) (PItex)
   Phosphate [extracellular space] <=> Phosphate [periplasm]
   Genes: WP_042371729.1

55. Propionate transport via diffusion (PPAtex)
   Propionate (n-C3:0) [extracellular space] <=> Propionate (n-C3:0) [periplasm]
   Genes: WP_042371729.1

56. L-Prolinylglycine transport via diffusion (extracellular to periplasm) (PROGLYtex)
   L-Prolinylglycine [extracellular space] <=> L-Prolinylglycine [periplasm]

57. Pyruvate transport via diffusion (extracellular to periplasm) (PYRtex)
   Pyruvate [extracellular space] <=> Pyruvate [periplasm]
   Genes: WP_042371729.1

58. Sulfate transport via diffusion (extracellular to periplasm) (SO4tex)
   Sulfate [extracellular space] <=> Sulfate [periplasm]
   Genes: WP_042371729.1

59. D-tartrate transport via diffusion (extracellular to periplasm) (TARTRDtex)
   D-tartrate [extracellular space] <=> D-tartrate [periplasm]

60. L-valine transport via diffusion (extracellular to periplasm) (VALtex)
   L-Valine [extracellular space] <=> L-Valine [periplasm]
   Genes: WP_042371729.1

61. Xanthine transport via diffusion (extracellular to periplasm) (XANtex)
   Xanthine [extracellular space] <=> Xanthine [periplasm]

62. D-xylose transport via diffusion (extracellular to periplasm) (XYLtex)
   D-Xylose [extracellular space] <=> D-Xylose [periplasm]

63. Zinc (Zn+2) transport via diffusion (extracellular to periplasm) (Zn2tex)
   Zinc [extracellular space] <=> Zinc [periplasm]
   Genes: WP_042371729.1